choline biosynthesis III in an organism or community that the file does not name
Subsystem of GCA_900447045.1 (dienerlab/2026_strain_course), a genome-scale metabolic model of an organism or community that the file does not name. It holds 6 reactions and 3 genes.

1. CTP:choline-phosphate cytidylyltransferase (rxn01380_c0), EC 2.7.7.15
   CTP + Phosphocholine <-> PPi + CDPcholine  (cytosol)
   Genes: UAWH01000005_1_144 or UAWH01000005_1_146

2. CDP-choline:1,2-diacyl-sn-glycerol cholinephosphotransferase (rxn05971_c0), EC 2.7.8.2
   CDPcholine + 1,2-Diacyl-sn-glycerol -> H+ + CMP + Lecithin  (cytosol)
   Genes: UAWH01000005_1_551

3. CDP-choline:1-alkyl-2-acetylglycerol cholinephosphotransferase (rxn06652_c0), EC 2.7.8.2
   CDPcholine + 1-Alkyl-2-acetyl-sn-glycerol <-> H+ + CMP + 2-Acetyl-1-alkyl-sn-glycero-3-phosphocholine  (cytosol)
   Genes: UAWH01000005_1_551

4. rxn07266 (rxn07266_c0), EC 2.7.8.2
   CDPcholine + 1-Alkyl-2-acylglycerol <-> H+ + CMP + 1-Radyl-2-acyl-sn-glycero-3-phosphocholine  (cytosol)
   Genes: UAWH01000005_1_551

5. CTP:choline-phosphate cytidylyltransferase (rxn01885_c0), EC 2.7.7.15
   CTP + 2-Trimethylaminoethylphosphonate <-> PPi + CMP-2-trimethylaminoethylphosphonate  (cytosol)
   Genes: UAWH01000005_1_144 or UAWH01000005_1_146

6. CMP-N-trimethyl-2-aminoethylphosphonate:1,2-diacylglycerol cholinephosphotransferase (rxn06812_c0), EC 2.7.8.2
   CMP-2-trimethylaminoethylphosphonate + 1,2-Diacyl-sn-glycerol <-> H+ + CMP + Diacylglyceryl-2-trimethylaminoethylphosphonate  (cytosol)
   Genes: UAWH01000005_1_551